# Cardiolipin Biosynthesis CL(a-15:0/17:0/a-17:0/19:0) (SMP0224519)

Organism: Homo sapiens
Category: Metabolite Pathway / Metabolic

## Summary
Cardiolipin (CL) is an important component of the inner mitochondrial membrane where it constitutes about 20% of the total lipid composition. It is essential for the optimal function of numerous enzymes that are involved in mitochondrial energy metabolism (Wikipedia). Cardiolipin biosynthesis occurs mainly in the mitochondria, but there also exists an alternative synthesis route for CDP-diacylglycerol that takes place in the endoplasmic reticulum. This second route may supplement this pathway. All membrane-localized enzymes are coloured dark green in the image. First, dihydroxyacetone phosphate (or glycerone phosphate) from glycolysis is used by the cytosolic enzyme glycerol-3-phosphate dehydrogenase [NAD(+)] to synthesize sn-glycerol 3-phosphate. Second, the mitochondrial outer membrane enzyme glycerol-3-phosphate acyltransferase esterifies an acyl-group to the sn-1 position of sn-glycerol 3-phosphate to form 1-acyl-sn-glycerol 3-phosphate (lysophosphatidic acid or LPA). Third, the enzyme 1-acyl-sn-glycerol-3-phosphate acyltransferase converts LPA into phosphatidic acid (PA or 1,2-diacyl-sn-glycerol 3-phosphate) by esterifying an acyl-group to the sn-2 position of the glycerol backbone. PA is then transferred to the inner mitochondrial membrane to continue cardiolipin synthesis. Fourth, magnesium-dependent phosphatidate cytidylyltransferase catalyzes the conversion of PA into CDP-diacylglycerol. Fifth, CDP-diacylglycerol--glycerol-3-phosphate 3-phosphatidyltransferase synthesizes phosphatidylglycerophosphate (PGP). Sixth, phosphatidylglycerophosphatase and protein-tyrosine phosphatase dephosphorylates PGP to form phosphatidylglycerol (PG). Last, cardiolipin synthase catalyzes the synthesis of cardiolipin by transferring a phosphatidyl group from a second CDP-diacylglycerol to PG. It requires a divalent metal cation cofactor.

## References
PMID 16678169, PMID 21173190, PMID 22409430, PMID 18238778, PMID 16460752, PMID 24549054, PMID 7772607, PMID 14702039, PMID 17974005